Path2Models BMID000000141608: Propanoate metabolism
Organism: Desulfovibrio magneticus (strain ATCC 700980 / DSM 13731 / RS-1)
9 reactions and 9 genes.
The model assigns no subsystems; reactions are grouped by the KEGG pathway of their KEGG reaction, so a group may be only a fragment of its pathway. Arrows are two-way because the pipeline did not curate directions.

1. beta-alanine:2-oxoglutarate aminotransferase (MNXR32735_i), EC 2.6.1.19, 2.6.1.55
   3-oxopropanoate + L-glutamate <-> beta-alanine zwitterion + 2-oxoglutarate  (intracellular)
   Genes: DMR_22640 or MetaCyc_GHJL_2289_MONOMER
   KEGG R00908

2. L-Alanine:3-oxopropanoate aminotransferase (MNXR738_i), EC 2.6.1.18
   3-oxopropanoate + L-alanine zwitterion <-> beta-alanine zwitterion + pyruvate  (intracellular)
   Genes: DMR_22640
   KEGG R00907

3. Acetyl-CoA:carbon-dioxide ligase (ADP-forming) (MNXR358_i), EC 6.4.1.2
   H(+) + malonyl-CoA(5-) + ADP + phosphate <-> acetyl-CoA(4-) + ATP + bicarbonate  (intracellular)
   Genes: DMR_12710
   KEGG R00742

4. propanoyl-CoA:formate C-propanoyltransferase (MNXR3938_i), EC 2.3.1.54
   formate + propionyl-CoA(4-) <-> CoA + 2-oxobutanoate  (intracellular)
   Genes: DMR_14270
   KEGG R06987

5. Propionyladenylate:CoA propionyltransferase (MNXR5630_i), EC 6.2.1.1, 6.2.1.17
   H(+) + AMP + propionyl-CoA(4-) <-> CoA + propanoyl-AMP(1-)  (intracellular)
   Genes: DMR_06660 or DMR_17770 or DMR_19670
   KEGG R00926

6. ATP:propanoate adenylyltransferase (MNXR5887_i), EC 2.8.3.1, 6.2.1.1, 6.2.1.17
   H(+) + ATP + propionate <-> diphosphate(3-) + propanoyl-AMP(1-)  (intracellular)
   Genes: DMR_06660 or DMR_17770 or DMR_19670
   KEGG R01354

7. Propane-1,3-diol:NAD+ 1-oxidoreductase (MNXR15038_i), EC 1.1.1.1, 1.1.1.202
   H(+) + NADH(2-) + propanal <-> propan-1-ol + NAD(+)  (intracellular)
   Genes: MetaCyc_GHJL_838_MONOMER
   KEGG R02377

8. Succinate:CoA ligase (ADP-forming) (MNXR4958_i), EC 6.2.1.4, 6.2.1.5
   ADP + phosphate + succinyl-CoA(5-) <-> CoA + succinate(2-) + ATP  (intracellular)
   Genes: DMR_18800
   KEGG R00405

9. Succinate:CoA ligase (GDP-forming) (MNXR55927_i), EC 6.2.1.4
   H(+) + CoA + succinate(2-) + GTP <-> GDP(2-) + phosphate + succinyl-CoA(5-)  (intracellular)
   Genes: DMR_18800
   KEGG R00432

Genes: DMR_18800, DMR_22640, MetaCyc_GHJL_2289_MONOMER, DMR_12710, DMR_14270, DMR_06660, DMR_17770, DMR_19670, MetaCyc_GHJL_838_MONOMER